AGORA2 Streptococcus agalactiae BSU96: Galactose metabolism
Organism: Streptococcus agalactiae BSU96
9 reactions and 10 genes.

- 2-Dehydro-3-deoxy-D-galactonate 6-phosphate <=> Glyceraldehyde 3-phosphate + Pyruvate in the cytosol. 2-dehydro-3-deoxy-6-phosphogalactonate aldolase (EC 4.1.2.21), encoded by SAG0105_RS112680 or WP_000358072.1.
- D-Tagatose 1,6-biphosphate <=> Dihydroxyacetone phosphate + Glyceraldehyde 3-phosphate in the cytosol. Tagatose-bisphosphate aldolase (EC 4.1.2.40), encoded by SAG0105_RS118895.
- 6-Phospho-D-galactose <=> D-Tagatose 6-phosphate in the cytosol. galactose-6-phosphate isomerase (EC 5.3.1.26), encoded by SAG0105_RS01000000121380 or SAG0105_RS112985.
- ATP + D-Galactose => ADP + D-galactopyranose 1-phosphate + H+ in the cytosol. Galactokinase (EC 2.7.1.6), no gene assigned.
- D-galactopyranose 1-phosphate + H+ + UTP <=> Diphosphate + UDP-D-galactose(2-) in the cytosol. Galactose-1-Phosphate Uridylyltransferase (EC 2.7.7.10, 2.7.7.64), encoded by SAG0105_RS114520.
- UDPglucose <=> UDP-D-galactose(2-) in the cytosol. UDPglucose 4-Epimerase (EC 5.1.3.2), encoded by SAG0105_RS118870.
- D-galactopyranose 1-phosphate + UDPglucose <=> D-Glucose 1-phosphate + UDP-D-galactose(2-) in the cytosol. UDPglucose-Hexose-1-Phosphate Uridylyltransferase (EC 2.7.7.12), no gene assigned.
- D-Glucose 1-phosphate + H+ + UTP <=> Diphosphate + UDPglucose in the cytosol. UTP-Glucose-1-Phosphate Uridylyltransferase (EC 2.7.7.9), encoded by SAG0105_RS115840 or galU.
- 1,4-Lactone + H2O <=> 4-Hydroxyacid + H+ in the cytosol. 1,4-Lactone hydroxyacylhydrolase, encoded by WP_000240199.1.

Genes: SAG0105_RS112680, WP_000358072.1, SAG0105_RS01000000121380, SAG0105_RS112985, SAG0105_RS114520, SAG0105_RS115840, galU, WP_000240199.1, SAG0105_RS118895, SAG0105_RS118870